EMBL GEMs Rhodopseudomonas palustris BisB18: Valine, leucine and isoleucine degradation
Organism: Rhodopseudomonas palustris BisB18
5 reactions and 3 genes.
The model file names no subsystems; reactions are grouped by the subsystem or pathway that their identifiers have in BiGG, VMH, KEGG or MetaCyc, so a group may be only a fragment of its pathway.

1. 3-hydroxyacyl-CoA dehydratase (3-hydroxyisobutyryl-CoA) (mitochondria) (ECOAH12), EC 4.2.1.17
   H2O + 2-Methylprop-2-enoyl-CoA => (S)-3-Hydroxyisobutyryl-CoA  (cytosol)

2. 2 Methylprop 2 enoyl CoA  2 Methylbut 2 enoyl CoA (ECOAH9ir), EC 4.2.1.17
   H2O + Trans-2-Methylbut-2-enoyl-CoA <=> (S)-3-Hydroxy-2-methylbutyryl-CoA  (cytosol)
   Genes: WP_011471336.1

3. 3 hydroxyacyl CoA dehydrogenase  2 Methylacetoacetyl CoA (HACD9), EC 1.1.1.35
   Nicotinamide adenine dinucleotide + (S)-3-Hydroxy-2-methylbutyryl-CoA <=> H+ + Nicotinamide adenine dinucleotide - reduced + 2-Methyl-3-acetoacetyl-CoA  (cytosol)

4. 2-Methylacetyl-CoA thiolase (MACCOAT), EC 2.3.1.9
   Coenzyme A + 2-Methyl-3-acetoacetyl-CoA => Acetyl-CoA + Propanoyl-CoA  (cytosol)
   Genes: WP_011471310.1 or WP_011472647.1

5. 2-oxoisovalerate dehydrogenase (acylating; 3-methyl-2-oxopentanoate) (OIVD3), EC 1.2.1.25
   (S)-3-Methyl-2-oxopentanoate + Coenzyme A + Nicotinamide adenine dinucleotide => CO2 + Nicotinamide adenine dinucleotide - reduced + 2-Methylbutanoyl-CoA  (cytosol)